SRR9222265.asm1 (Gibbons-Lab/2021_microbiome_course_data): Methionine Metabolism
Organism: an organism or community that the file does not name
27 reactions and 17 genes.
The model file names no subsystems; reactions are grouped by the subsystem or pathway that their identifiers have in BiGG, VMH, KEGG or MetaCyc, so a group may be only a fragment of its pathway.

1. Acireductone dioxygenase, EC 1.13.11.54
   1,2-Dihydroxy-5-(methylthio)pent-1-en-3-one + O2 → 4-Methylthio-2-oxobutanoate + Formate + H+  (cytosol)
   Rhea 24504, 24505; KEGG R07364; MetaNetX MNXR95227

2. Methionine transaminase, EC 2.6.1.5, 2.6.1.57
   4-Methylthio-2-oxobutanoate + L-Glutamate ⇌ 2-Oxoglutarate + H+ + L-Methionine  (cytosol)
   Genes: k141_145_97
   Rhea 25796, 25797; KEGG R07396; MetaNetX MNXR95923

3. Methionine adenosyltransferase, EC 2.5.1.6
   ATP + H2O + L-Methionine → S-Adenosyl-L-methionine + Phosphate + Diphosphate  (cytosol)
   Genes: k141_274_39 or (k141_136_60 and k141_274_39)
   Rhea 21080, 21081; KEGG R00177; MetaNetX MNXR101407

4. Cytosine 5 methyltransferase, EC 2.1.1.37
   S-Adenosyl-L-methionine + Cytosine ⇌ 5-Methylcytosine + S-Adenosyl-L-homocysteine + H+  (cytosol)
   MetaNetX MNXR97062

5. S-adenosylhomocysteine nucleosidase, EC 3.2.2.9
   S-Adenosyl-L-homocysteine + H2O → Adenine + S-Ribosyl-L-homocysteine  (cytosol)
   Genes: k141_145_219
   Rhea 17805, 17806; KEGG R00194; MetaNetX MNXR95625

6. Adenosylhomocysteinase, EC 3.3.1.1
   S-Adenosyl-L-homocysteine + H2O ⇌ Adenosine + L-Homocysteine  (cytosol)
   Genes: k141_108_75
   Rhea 21708, 21709; KEGG R00192; MetaNetX MNXR95492

7. Cystathionine beta synthase, EC 4.2.1.22
   L-Homocysteine + L-Serine → L-Cystathionine + H2O  (cytosol)
   Genes: k141_1_390
   Rhea 10112, 10113; KEGG R01290; MetaNetX MNXR97019

8. Cystathionine g lyase, EC 4.4.1.1
   L-Cystathionine + H2O → 2-Oxobutanoate + L-Cysteine + Ammonium  (cytosol)
   Genes: k141_136_29 or k141_98_227
   Rhea 14005, 14006; KEGG R01001; MetaNetX MNXR97012

9. Metb1 (rev), EC 2.5.1.48
   O Acetyl L homoserine + L-Cysteine ⇌ Acetate + L-Cystathionine + H+  (cytosol)
   Genes: k141_136_29
   Rhea 30931, 30932; KEGG R03217; MetaNetX MNXR95637

10. HCYSS2
   Acetate + H+ + L-Homocysteine + Sulfite + Oxidized thioredoxin → O Acetyl L homoserine + Reduced thioredoxin + Thiosulfate  (cytosol)
   Genes: k141_136_29

11. O acetylhomoserine  thiol  lyase, EC 2.5.1.49
   O Acetyl L homoserine + Methanethiol → Acetate + H+ + L-Methionine  (cytosol)
   Genes: k141_136_29 or (k141_1_390 and k141_98_227)
   Rhea 10048, 10049; KEGG R00651; MetaNetX MNXR95634

12. Methionine g lyase, EC 4.4.1.11
   H2O + L-Methionine → 2-Oxobutanoate + Methanethiol + Ammonium  (cytosol)
   Genes: k141_136_29 or k141_98_227
   Rhea 23800, 23801; KEGG R00654; MetaNetX MNXR101474

13. Methionine oxidation (spontaneous)
   Hydrogen peroxide + L-Methionine → H2O + L-Methionine Sulfoxide  (cytosol)
   Genes: none (spontaneous)
   MetaNetX MNXR101479

14. L-methionine-S-oxide reductase, EC 1.8.4.13, 1.8.4.14
   L-Methionine Sulfoxide + Reduced thioredoxin → H2O + L-Methionine + Oxidized thioredoxin  (cytosol)
   Genes: k141_141_28 or k141_145_105 or (k141_141_28 and k141_145_105) or (k141_145_105 and k141_1_161)
   KEGG R02025; MetaNetX MNXR101484

15. Methionine oxidation 2 (spontaneous)
   Hydrogen peroxide + L-Methionine → H2O + L-methionine-R-sulfoxide  (cytosol)
   Genes: none (spontaneous)
   MetaNetX MNXR138590

16. L-methionine-R-sulfoxide reductase, EC 1.8.4.14
   L-methionine-R-sulfoxide + Reduced thioredoxin → H2O + L-Methionine + Oxidized thioredoxin  (cytosol)
   Genes: k141_141_28 or k141_145_105 or (k141_141_28 and k141_145_105) or (k141_145_105 and k141_1_161)
   KEGG R07608; MetaNetX MNXR138594

17. MS_1
   L-Homocysteine + 5 Methyltetrahydropteroyltri L glutamate C25H36N8O12 ⇌ Tetrahydropteroyltri L glutamate C24H34N8O12 + L-Methionine  (cytosol)
   Genes: k141_283_76

18. O acetylhomoserine  thiol  lyase, EC 2.5.1.49
   O Acetyl L homoserine + Hydrogen sulfide → Acetate + H+ + L-Homocysteine  (cytosol)
   Genes: k141_136_29 or k141_98_227
   Rhea 27822, 27823; KEGG R01287; MetaNetX MNXR95631

19. Homocysteine S-methyltransferase, EC 2.1.1.10
   S-Adenosyl-L-methionine + L-Homocysteine → S-Adenosyl-L-homocysteine + H+ + L-Methionine  (cytosol)
   Genes: k141_103_135 or k141_136_77
   Rhea 21820, 21821; KEGG R00650; MetaNetX MNXR100577

20. Methionine synthase, EC 2.1.1.13
   5-Methyltetrahydrofolate + L-Homocysteine → H+ + L-Methionine + 5,6,7,8-Tetrahydrofolate  (cytosol)
   Genes: k141_103_135
   Rhea 11172, 11173; KEGG R00946; MetaNetX MNXR101481

21. O succinylhomoserine lyase  H2S, EC 2.5.1.-, 2.5.1.48
   Hydrogen sulfide + O-Succinyl-L-homoserine ⇌ L-Homocysteine + Succinate + H+  (cytosol)
   Genes: k141_136_29 or k141_98_227
   Rhea 27826, 27827; KEGG R01288; MetaNetX MNXR104382

22. O-succinylhomoserine lyase (H2S), EC 2.5.1.-, 2.5.1.48
   Hydrogen sulfide + O-Succinyl-L-homoserine ⇌ H+ + L-Homocysteine + Succinate  (cytosol)
   Genes: k141_136_29 or k141_98_227
   Rhea 27826, 27827; KEGG R01288; MetaNetX MNXR104382

23. Cystathionine b-lyase, EC 4.4.1.8
   L-Cystathionine + H2O → L-Homocysteine + Ammonium + Pyruvate  (cytosol)
   Genes: k141_120_84 or k141_136_29 or k141_1_378
   Rhea 13965, 13966; KEGG R01286; MetaNetX MNXR96469

24. O-succinylhomoserine lyase (L-cysteine), EC 2.5.1.48
   L-Cysteine + O-Succinyl-L-homoserine → L-Cystathionine + H+ + Succinate  (cytosol)
   Genes: k141_136_29 or k141_98_227
   Rhea 20397, 20398; KEGG R03260; MetaNetX MNXR104380

25. Homoserine O trans acetylase, EC 2.3.1.31
   Acetyl-CoA + L-Homoserine → O Acetyl L homoserine + Coenzyme A  (cytosol)
   Genes: k141_136_29 or k141_193_70
   Rhea 13701, 13702; KEGG R01776; MetaNetX MNXR100736

26. Homoserine O-succinyltransferase, EC 2.3.1.46
   L-Homoserine + Succinyl-CoA → Coenzyme A + O-Succinyl-L-homoserine  (cytosol)
   Genes: k141_193_70
   Rhea 22008, 22009; KEGG R01777; MetaNetX MNXR100741

27. O succinylhomoserine lyase  elimination   reversible, EC 2.5.1.48, 4.2.99.9
   H2O + O-Succinyl-L-homoserine → 2-Oxobutanoate + H+ + Ammonium + Succinate  (cytosol)
   Genes: k141_136_29 or k141_98_227
   KEGG R00999; MetaNetX MNXR104384

Genes: k141_145_219, k141_108_75, k141_136_29, k141_1_390, k141_98_227, k141_145_97, k141_120_84, k141_1_378, k141_103_135, k141_136_77, k141_193_70, k141_274_39, k141_136_60, k141_141_28, k141_145_105, k141_1_161, k141_283_76